AGORA2 Enterococcus faecalis B3119: Heme synthesis
Organism: Enterococcus faecalis B3119
7 reactions and 2 genes.

1. Ferrochelatase, Cytosol
   Fe2+ + Protoporphyrin -> 2 H+ + Protoheme  (cytosol)
   Genes: SOW_RS12910
   MetaNetX MNXR70157

2. glutamate-1-semialdehyde aminotransferase, EC 5.4.3.8
   L-Glutamate 1-semialdehyde <-> 5-Amino-4-oxopentanoate  (cytosol)
   MetaNetX MNXR2422

3. Porphobilinogen Synthase, EC 4.2.1.24
   2 5-Amino-4-oxopentanoate -> 2 H2O + H+ + Porphobilinogen  (cytosol)
   Rhea 24067; KEGG R00036; MetaNetX MNXR103095

4. Hydroxymethylbilane Synthase, EC 2.5.1.61, 4.3.1.8
   H2O + 4 Porphobilinogen -> Hydroxymethylbilane + 4 Ammonium  (cytosol)
   Rhea 13188; KEGG R00084; MetaNetX MNXR100658

5. Uroporphyrinogen-Iii Synthase, EC 4.2.1.75
   Hydroxymethylbilane -> H2O + Uroporphyrinogen III  (cytosol)
   KEGG R03165; MetaNetX MNXR105139

6. Uroporphyrinogen Decarboxylase (Uroporphyrinogen Iii), EC 4.1.1.37
   4 H+ + Uroporphyrinogen III -> 4 CO2 + Coproporphyrinogen III  (cytosol)
   KEGG R03197; MetaNetX MNXR105140

7. Coproporphyrinogen Oxidase (O2 Required), EC 1.3.3.3
   Coproporphyrinogen III + 2 H+ + O2 -> 2 CO2 + 2 H2O + Protoporphyrinogen IX  (cytosol)
   Genes: SOW_RS09650
   Rhea 18260; KEGG R03220; MetaNetX MNXR96880

Genes: SOW_RS09650, SOW_RS12910